Pathway: Biosynthesis of secondary metabolites - Moraxella sp. K23 (part 2 of 2)
KEGG pathway morx01110
Organism: Moraxella sp. K23 (Prokaryotes > Bacteria > other Gammaproteobacteria > Moraxella)
Projected from a reference pathway through KEGG orthologs, so not all of it need apply to this organism.
Only part of this genome's gene assignments is listed here.

Further reactions
* 2,5-Diamino-6-(5-phospho-D-ribosylamino)pyrimidin-4(3H)-one <=> 5-Amino-6-(5'-phosphoribosylamino)uracil. 2,5-Diamino-6-(5-phospho-D-ribosylamino)pyrimidin-4(3H)-one + H2O <=> 5-Amino-6-(5'-phosphoribosylamino)uracil + Ammonia (R03459, EC 3.5.4.26). Catalysed by diaminohydroxyphosphoribosylaminopyrimidine deaminase / 5-amino-6-(5-phosphoribosylamino)uracil reductase: ribD (MOXK23_21140).
* 5-Amino-6-(5'-phosphoribosylamino)uracil <=> 5-Amino-6-(5'-phospho-D-ribitylamino)uracil. 5-Amino-6-(5'-phospho-D-ribitylamino)uracil + NADP+ <=> 5-Amino-6-(5'-phosphoribosylamino)uracil + NADPH + H+ (R03458, EC 1.1.1.193). Catalysed by diaminohydroxyphosphoribosylaminopyrimidine deaminase / 5-amino-6-(5-phosphoribosylamino)uracil reductase: ribD.
* D-Ribulose 5-phosphate <=> L-3,4-Dihydroxybutan-2-one 4-phosphate. D-Ribulose 5-phosphate <=> L-3,4-Dihydroxybutan-2-one 4-phosphate + Formate (R07281, EC 4.1.99.12). Catalysed by 3,4-dihydroxy 2-butanone 4-phosphate synthase / GTP cyclohydrolase II: ribBA.
* 5-Amino-6-(1-D-ribitylamino)uracil + L-3,4-Dihydroxybutan-2-one 4-phosphate <=> 6,7-Dimethyl-8-(D-ribityl)lumazine. 5-Amino-6-(1-D-ribitylamino)uracil + L-3,4-Dihydroxybutan-2-one 4-phosphate <=> 6,7-Dimethyl-8-(D-ribityl)lumazine + 2 H2O + Orthophosphate (R04457, EC 2.5.1.78). Catalysed by 6,7-dimethyl-8-ribityllumazine synthase: ribE (MOXK23_18980).
* 1,4-Dihydroxy-2-naphthoate + all-trans-Polyprenyl diphosphate <=> Demethylmenaquinol. all-trans-Polyprenyl diphosphate + 1,4-Dihydroxy-2-naphthoate <=> Demethylmenaquinol + Diphosphate + CO2 (R10757, EC 2.5.1.74). Catalysed by 1,4-dihydroxy-2-naphthoate polyprenyltransferase: menA (MOXK23_01550).
* Demethylmenaquinol <=> Menaquinol. Demethylmenaquinol + S-Adenosyl-L-methionine <=> Menaquinol + S-Adenosyl-L-homocysteine (R09736, EC 2.1.1.163). Catalysed by demethylmenaquinone methyltransferase / 2-methoxy-6-polyprenyl-1,4-benzoquinol methylase: ubiE.
* D-Mannose 6-phosphate <=> D-Mannose 1-phosphate (R01818, EC 5.4.2.8). Catalysed by phosphomannomutase: cpsG (MOXK23_20370).
* Anthraniloyl-CoA <=> 2-Methylquinolin-4-ol. Anthraniloyl-CoA + 2 Malonyl-CoA <=> 2-Methylquinolin-4-ol + 3 CO2 + 3 CoA (R12049, EC 2.3.1.-). Catalysed by acyl carrier protein: acpP (MOXK23_01810).
* Indoleglycerol phosphate <=> Indole. Indoleglycerol phosphate <=> Indole + D-Glyceraldehyde 3-phosphate (R02340, EC 4.2.1.20). Catalysed by tryptophan synthase alpha chain: trpA.
* L-Methionine <=> S-Adenosyl-L-methionine. Orthophosphate + Diphosphate + S-Adenosyl-L-methionine <=> ATP + L-Methionine + H2O (R00177, EC 2.5.1.6). Catalysed by S-adenosylmethionine synthetase: metK (MOXK23_07440).
* 3-Methyl-2-oxobutanoic acid <=> 2-Dehydropantoate. 5,10-Methylenetetrahydrofolate + 3-Methyl-2-oxobutanoic acid + H2O <=> Tetrahydrofolate + 2-Dehydropantoate (R01226, EC 2.1.2.11). Catalysed by 3-methyl-2-oxobutanoate hydroxymethyltransferase: panB (MOXK23_20430).
* (R)-Pantoate + beta-Alanine <=> Pantothenate. ATP + (R)-Pantoate + beta-Alanine <=> AMP + Diphosphate + Pantothenate (R02473, EC 6.3.2.1). Catalysed by pantoate--beta-alanine ligase: panC (MOXK23_20440).
* Prephenate <=> L-Arogenate. Oxaloacetate + L-Arogenate <=> L-Aspartate + Prephenate (R01731, EC 2.6.1.57). Catalysed by aromatic-amino-acid transaminase: MOXK23_09290.
* L-Arogenate <=> L-Phenylalanine. L-Arogenate <=> L-Phenylalanine + H2O + CO2 (R00691, EC 4.2.1.51). Catalysed by chorismate mutase / prephenate dehydratase: pheA.
* L-Glutamate + L-Cysteine => gamma-L-Glutamyl-L-cysteine. ATP + L-Glutamate + L-Cysteine <=> ADP + Orthophosphate + gamma-L-Glutamyl-L-cysteine (R00894, EC 6.3.2.2). Catalysed by glutamate---cysteine ligase: gshA (MOXK23_00090).
* trans,trans-Farnesyl diphosphate <=> di-trans,poly-cis-Undecaprenyl diphosphate. trans,trans-Farnesyl diphosphate + 8 Isopentenyl diphosphate <=> di-trans,poly-cis-Undecaprenyl diphosphate + 8 Diphosphate (R06447, EC 2.5.1.31). Catalysed by undecaprenyl diphosphate synthase: uppS (MOXK23_11030).
* Acyl-carrier protein + Malonyl-CoA <=> Malonyl-[acyl-carrier protein]. Malonyl-CoA + Acyl-carrier protein <=> CoA + Malonyl-[acyl-carrier protein] (R01626, EC 2.3.1.39). Catalysed by [acyl-carrier-protein] S-malonyltransferase: fabD (MOXK23_01790).
* Acetyl-CoA <=> Malonyl-CoA. ATP + Acetyl-CoA + HCO3- <=> ADP + Orthophosphate + Malonyl-CoA (R00742, EC 6.4.1.2). Catalysed by acetyl-CoA carboxylase, biotin carboxylase subunit: accC (MOXK23_10300); acetyl-CoA carboxylase carboxyl transferase subunit beta: accD (MOXK23_14720); acetyl-CoA carboxylase biotin carboxyl carrier protein: accB (MOXK23_10290).
* Acetate <=> Acetyl-CoA. ATP + Acetate + CoA <=> AMP + Diphosphate + Acetyl-CoA (R00235, EC 6.2.1.1). Catalysed by acetyl-CoA synthetase: acs (MOXK23_18850).
* Propanoyl-CoA + Acetyl-CoA <=> 2-Methylacetoacetyl-CoA. Propanoyl-CoA + Acetyl-CoA <=> CoA + 2-Methylacetoacetyl-CoA (R00927, EC 2.3.1.16). Catalysed by acetyl-CoA acyltransferase: fadA.
* Malonyl-CoA <=> Dodecanoyl-[acyl-carrier protein]. Malonyl-CoA + Acetyl-CoA <=> Dodecanoyl-[acyl-carrier protein] (R11671). Catalysed by [acyl-carrier-protein] S-malonyltransferase: fabD.
* Pyruvate <=> Acetyl-CoA. Pyruvate + CoA + NAD+ <=> Acetyl-CoA + CO2 + NADH + H+ (R00209, EC 1.2.1.104). Catalysed by pyruvate dehydrogenase E1 component: aceE (MOXK23_09550); dihydrolipoyl dehydrogenase: lpdA.
* L-Tyrosine <=> 3-(4-Hydroxyphenyl)pyruvate. L-Tyrosine + 2-Oxoglutarate <=> 3-(4-Hydroxyphenyl)pyruvate + L-Glutamate (R00734, EC 2.6.1.57, 2.6.1.9). Catalysed by histidinol-phosphate aminotransferase: hisC_1, hisC_2; aromatic-amino-acid transaminase: MOXK23_09290.
* Dimethylallyl diphosphate <=> tRNA containing 6-isopentenyladenosine. Dimethylallyl diphosphate + tRNA adenine <=> Diphosphate + tRNA containing 6-isopentenyladenosine (R01122, EC 2.5.1.75). Catalysed by tRNA dimethylallyltransferase: miaA (MOXK23_13180).
* Dimethylallyl diphosphate <=> 1-Hydroxy-2-methyl-2-butenyl 4-diphosphate. Dimethylallyl diphosphate + 2 Oxidized ferredoxin + H2O <=> 1-Hydroxy-2-methyl-2-butenyl 4-diphosphate + 2 Reduced ferredoxin + 2 H+ (R08210, EC 1.17.7.4). Catalysed by 4-hydroxy-3-methylbut-2-en-1-yl diphosphate reductase: ispH.
* Menaquinone <=> Menaquinol. Menaquinone + H+ + NADH <=> Menaquinol + NAD+ (R02964, EC 1.6.5.2). Catalysed by NAD(P)H dehydrogenase (quinone): wrbA (MOXK23_11110).
* Phylloquinol <=> Phylloquinone. Phylloquinone + NADH + H+ <=> Phylloquinol + NAD+ (R03816, EC 1.6.5.2). Catalysed by NAD(P)H dehydrogenase (quinone): wrbA.
* L-Valine <=> 3-Methyl-2-oxobutanoic acid. L-Valine + Pyruvate <=> 3-Methyl-2-oxobutanoic acid + L-Alanine (R01215, EC 2.6.1.66). Catalysed by valine--pyruvate aminotransferase: MOXK23_00480.
* 2-Oxoglutarate <=> Succinyl-CoA. 2-Oxoglutarate + CoA + NAD+ <=> Succinyl-CoA + CO2 + NADH + H+ (R08549, EC 1.2.1.105). Catalysed by dihydrolipoyl dehydrogenase: lpdA; 2-oxoglutarate dehydrogenase E2 component (dihydrolipoamide succinyltransferase): odhB (MOXK23_18300).
* L-Glutamate <=> 2-Oxoglutarate. 2 L-Glutamate + NADP+ <=> L-Glutamine + 2-Oxoglutarate + NADPH + H+ (R00114, EC 1.4.1.13). Catalysed by glutamate synthase (NADPH) large chain: gltB (MOXK23_14500).
* L-Glutamate <=> L-Glutamyl 5-phosphate. ATP + L-Glutamate <=> ADP + L-Glutamyl 5-phosphate (R00239, EC 2.7.2.11). Catalysed by glutamate 5-kinase: proB (MOXK23_06870).
* L-Glutamate <=> N-Acetyl-L-glutamate. Acetyl-CoA + L-Glutamate <=> CoA + N-Acetyl-L-glutamate (R00259, EC 2.3.1.1). Catalysed by amino-acid N-acetyltransferase: argA (MOXK23_00690).
* N-Acetyl-L-glutamate <=> N-Acetyl-L-glutamate 5-phosphate. ATP + N-Acetyl-L-glutamate <=> ADP + N-Acetyl-L-glutamate 5-phosphate (R02649, EC 2.7.2.8). Catalysed by acetylglutamate kinase: argB (MOXK23_14100).
* L-Glutamate + L-Aspartate 4-semialdehyde <=> 2-Oxoglutarate + L-2,4-Diaminobutanoate (R06977, EC 2.6.1.76). Catalysed by diaminobutyrate-2-oxoglutarate transaminase: MOXK23_01030.
* Uroporphyrinogen I <=> Coproporphyrinogen I. Uroporphyrinogen I <=> Coproporphyrinogen I + 4 CO2 (R04972, EC 4.1.1.37). Catalysed by uroporphyrinogen decarboxylase: hemE.
* 3-Phospho-D-glycerate <=> 3-Phospho-D-glyceroyl phosphate. ATP + 3-Phospho-D-glycerate <=> ADP + 3-Phospho-D-glyceroyl phosphate (R01512, EC 2.7.2.3). Catalysed by phosphoglycerate kinase: MOXK23_10340.
* 3-Phospho-D-glycerate <=> 3-Phosphonooxypyruvate. 3-Phospho-D-glycerate + NAD+ <=> 3-Phosphonooxypyruvate + NADH + H+ (R01513, EC 1.1.1.95). Catalysed by D-3-phosphoglycerate dehydrogenase / 2-oxoglutarate reductase: serA (MOXK23_01370).
* L-Serine <=> Pyruvate. L-Serine <=> Pyruvate + Ammonia (R00220, EC 4.3.1.19). Catalysed by threonine dehydratase: ilvA (MOXK23_11680).
* L-Serine <=> O-Phospho-L-serine. O-Phospho-L-serine + H2O <=> L-Serine + Orthophosphate (R00582, EC 3.1.3.3). Catalysed by phosphoserine phosphatase: MOXK23_16310.
* O-Phospho-L-serine <=> 3-Phosphonooxypyruvate. O-Phospho-L-serine + 2-Oxoglutarate <=> 3-Phosphonooxypyruvate + L-Glutamate (R04173, EC 2.6.1.52). Catalysed by phosphoserine aminotransferase: serC (MOXK23_06570).
* L-Homocysteine <=> L-Methionine. 5-Methyltetrahydrofolate + L-Homocysteine <=> Tetrahydrofolate + L-Methionine (R00946, EC 2.1.1.13). Catalysed by 5-methyltetrahydrofolate--homocysteine methyltransferase: metH (MOXK23_02270).
* 2-(2'-Methylthio)ethylmalic acid <=> 3-(2'-Methylthio)ethylmalic acid (R08620, EC 4.2.1.170). Catalysed by 3-isopropylmalate/(R)-2-methylmalate dehydratase large subunit: leuC_1, leuC_2.
* 2-Phospho-D-glycerate <=> Phosphoenolpyruvate. 2-Phospho-D-glycerate <=> Phosphoenolpyruvate + H2O (R00658, EC 4.2.1.11). Catalysed by enolase 1/2/3: eno (MOXK23_15830).
* 2-Phospho-D-glycerate <=> 3-Phospho-D-glycerate (R01518, EC 5.4.2.12). Catalysed by 2,3-bisphosphoglycerate-independent phosphoglycerate mutase: gpmI (MOXK23_07720).
* Ammonia <=> L-Glutamine. L-Glutamine + H2O <=> L-Glutamate + Ammonia (R00256, EC 6.3.5.5). Catalysed by carbamoyl-phosphate synthase large subunit: carB; carbamoyl-phosphate synthase small subunit: carA.
* L-Proline <=> (S)-1-Pyrroline-5-carboxylate. L-Proline + NAD+ <=> (S)-1-Pyrroline-5-carboxylate + NADH + H+ (R01248, EC 1.5.1.2). Catalysed by pyrroline-5-carboxylate reductase: proC (MOXK23_02040).
* L-Proline <=> (S)-1-Pyrroline-5-carboxylate. L-Proline + NADP+ <=> (S)-1-Pyrroline-5-carboxylate + NADPH + H+ (R01251, EC 1.5.1.2). Catalysed by pyrroline-5-carboxylate reductase: proC.
* ATP + Glycerol <=> ADP + sn-Glycerol 3-phosphate (R00847, EC 2.7.1.30). Catalysed by glycerol kinase: glpK (MOXK23_11930).
* Links Triacylglycerol and 1,2-Diacyl-sn-glycerol. Triacylglycerol + H2O <=> 1,2-Diacyl-sn-glycerol + Fatty acid (R02250, EC 3.1.1.3). Catalysed by triacylglycerol lipase: lipA_1 (MOXK23_03910).
* CDP-diacylglycerol <=> Phosphatidylserine. CDP-diacylglycerol + L-Serine <=> CMP + Phosphatidylserine (R01800, EC 2.7.8.8). Catalysed by CDP-diacylglycerol---serine O-phosphatidyltransferase: pssA (MOXK23_09590).
* Phosphatidylserine <=> Phosphatidylethanolamine. Phosphatidylserine <=> Phosphatidylethanolamine + CO2 (R02055, EC 4.1.1.65). Catalysed by phosphatidylserine decarboxylase: asd_2 (MOXK23_18660).
* Phosphatidylcholine <=> (9Z,12Z,15Z)-Octadecatrienoic acid. Phosphatidylcholine + H2O <=> 1-Acyl-sn-glycero-3-phosphocholine + (9Z,12Z,15Z)-Octadecatrienoic acid (R07859, EC 3.1.1.4). Catalysed by phospholipase A1/A2: MOXK23_05200.
* Phosphatidylcholine <=> (9Z,12Z,15Z)-Octadecatrienoic acid. Phosphatidylcholine + H2O <=> 2-Acyl-sn-glycero-3-phosphocholine + (9Z,12Z,15Z)-Octadecatrienoic acid (R07860, EC 3.1.1.32). Catalysed by phospholipase A1/A2: MOXK23_05200.
* ADP <=> ATP. ATP + NDP <=> ADP + Nucleoside triphosphate (R00331, EC 2.7.4.6). Catalysed by nucleoside-diphosphate kinase: ndk (MOXK23_15080).
* N-Acetyl-L-glutamate 5-semialdehyde <=> N-Acetyl-L-glutamate 5-phosphate. N-Acetyl-L-glutamate 5-semialdehyde + Orthophosphate + NADP+ <=> N-Acetyl-L-glutamate 5-phosphate + NADPH + H+ (R03443, EC 1.2.1.38). Catalysed by N-acetyl-gamma-glutamyl-phosphate reductase: argC (MOXK23_06890).
* L-Ornithine <=> Putrescine. L-Ornithine <=> Putrescine + CO2 (R00670, EC 4.1.1.17). Catalysed by ornithine decarboxylase: speF (MOXK23_15780).
* sn-Glycerol 3-phosphate <=> 1-Acyl-sn-glycerol 3-phosphate. sn-Glycerol 3-phosphate + Acyl-CoA <=> 1-Acyl-sn-glycerol 3-phosphate + CoA (R00851, EC 2.3.1.15). Catalysed by glycerol-3-phosphate O-acyltransferase: plsB (MOXK23_00880).
* D-Ribulose 5-phosphate <=> D-Xylulose 5-phosphate (R01529, EC 5.1.3.1). Catalysed by ribulose-phosphate 3-epimerase: rpe (MOXK23_13690).
* 2-Polyprenyl-6-methoxyphenol <=> 2-Polyprenyl-6-methoxy-1,4-benzoquinone. 2-Polyprenyl-6-methoxyphenol + Oxygen <=> 2-Polyprenyl-6-methoxy-1,4-benzoquinone + H2O (R08773, EC 1.14.13.-). Catalysed by 2-octaprenyl-6-methoxyphenol hydroxylase: ubiH.
* 2-Polyprenyl-6-methoxy-1,4-benzoquinone <=> 2-Polyprenyl-3-methyl-6-methoxy-1,4-benzoquinone. 2-Polyprenyl-6-methoxy-1,4-benzoquinone + S-Adenosyl-L-methionine <=> 2-Polyprenyl-3-methyl-6-methoxy-1,4-benzoquinone + S-Adenosyl-L-homocysteine (R08774). Catalysed by demethylmenaquinone methyltransferase / 2-methoxy-6-polyprenyl-1,4-benzoquinol methylase: ubiE.
* D-Fructose 1,6-bisphosphate <=> Glycerone phosphate + D-Glyceraldehyde 3-phosphate (R01068, EC 4.1.2.13). Catalysed by fructose-bisphosphate aldolase, class II: fba (MOXK23_10320).
* D-Glyceraldehyde 3-phosphate <=> Glycerone phosphate (R01015, EC 5.3.1.1). Catalysed by triosephosphate isomerase (TIM): tpiA (MOXK23_18440).
* D-Glyceraldehyde 3-phosphate <=> 3-Phospho-D-glyceroyl phosphate. D-Glyceraldehyde 3-phosphate + Orthophosphate + NAD+ <=> 3-Phospho-D-glyceroyl phosphate + NADH + H+ (R01061, EC 1.2.1.12). Catalysed by glyceraldehyde 3-phosphate dehydrogenase (phosphorylating): MOXK23_11520.
* D-Glyceraldehyde 3-phosphate + D-Fructose 6-phosphate <=> D-Erythrose 4-phosphate + D-Xylulose 5-phosphate. D-Fructose 6-phosphate + D-Glyceraldehyde 3-phosphate <=> D-Erythrose 4-phosphate + D-Xylulose 5-phosphate (R01067, EC 2.2.1.1). Catalysed by transketolase: tkt (MOXK23_10410).
* D-Glyceraldehyde 3-phosphate + Sedoheptulose 7-phosphate <=> D-Xylulose 5-phosphate + D-Ribose 5-phosphate. Sedoheptulose 7-phosphate + D-Glyceraldehyde 3-phosphate <=> D-Ribose 5-phosphate + D-Xylulose 5-phosphate (R01641, EC 2.2.1.1). Catalysed by transketolase: tkt.
* D-Ribose 5-phosphate <=> D-Ribulose 5-phosphate (R01056, EC 5.3.1.6). Catalysed by ribose 5-phosphate isomerase A: rpiA (MOXK23_11670).
* 2-Oxoadipate <=> Glutaryl-CoA. 2-Oxoadipate + CoA + NAD+ <=> Glutaryl-CoA + CO2 + NADH + H+ (R01933, EC 1.2.1.-). Catalysed by dihydrolipoyl dehydrogenase: lpdA; 2-oxoglutarate dehydrogenase E2 component (dihydrolipoamide succinyltransferase): odhB.
* Indole <=> L-Tryptophan. L-Serine + Indole <=> L-Tryptophan + H2O (R00674, EC 4.2.1.20). Catalysed by tryptophan synthase alpha chain: trpA.
* (S)-Malate <=> Fumarate. (S)-Malate <=> Fumarate + H2O (R01082, EC 4.2.1.2). Catalysed by fumarate hydratase, class I: MOXK23_14200; fumarate hydratase, class II: fumC (MOXK23_19430).
* alpha-D-Glucose 6-phosphate <=> beta-D-Glucose 6-phosphate (R02739, EC 5.3.1.9). Catalysed by glucose-6-phosphate isomerase: pgi (MOXK23_18250).
* alpha-D-Glucose 6-phosphate <=> beta-D-Fructose 6-phosphate (R02740, EC 5.3.1.9). Catalysed by glucose-6-phosphate isomerase: pgi.
* alpha-D-Glucose 6-phosphate <=> D-Fructose 6-phosphate (R13199, EC 5.3.1.9). Catalysed by glucose-6-phosphate isomerase: pgi.
* D-Glucose 6-phosphate <=> D-Fructose 6-phosphate (R00771, EC 5.3.1.9). Catalysed by glucose-6-phosphate isomerase: pgi.
* L-Homoserine <=> O-Succinyl-L-homoserine. Succinyl-CoA + L-Homoserine <=> CoA + O-Succinyl-L-homoserine (R01777, EC 2.3.1.46). Catalysed by homoserine O-acetyltransferase/O-succinyltransferase: MOXK23_17480.
* Succinate <=> Succinyl-CoA. ATP + Succinate + CoA <=> ADP + Orthophosphate + Succinyl-CoA (R00405, EC 6.2.1.5). Catalysed by succinyl-CoA synthetase alpha subunit: sucD (MOXK23_18270); succinyl-CoA synthetase beta subunit: sucC (MOXK23_18280).
* Succinate <=> Fumarate. Quinone + Succinate <=> Hydroquinone + Fumarate (R02164, EC 1.3.5.1). Catalysed by succinate dehydrogenase flavoprotein subunit: sdhA (MOXK23_18330); succinate dehydrogenase cytochrome b subunit: sdhC (MOXK23_18350); succinate dehydrogenase membrane anchor subunit: sdhD (MOXK23_18340).
* L-Threonine <=> 2-Oxobutanoate. L-Threonine <=> 2-Oxobutanoate + Ammonia (R00996, EC 4.3.1.19). Catalysed by threonine dehydratase: ilvA.
* Fe-coproporphyrin III <=> Coproporphyrin III. Fe-coproporphyrin III + 2 H+ <=> Coproporphyrin III + Fe2+ (R11329, EC 4.99.1.9). Catalysed by protoporphyrin/coproporphyrin ferrochelatase: hemH.
* Aminofructose 6-phosphate <=> Iminoerythrose 4-phosphate. Aminofructose 6-phosphate + D-Ribose 5-phosphate <=> Iminoerythrose 4-phosphate + Sedoheptulose 7-phosphate (R06590, EC 2.2.1.1). Catalysed by transketolase: tkt.
* AMP <=> ADP. ATP + AMP <=> 2 ADP (R00127, EC 2.7.4.3). Catalysed by adenylate kinase: adk (MOXK23_07950).
* IMP <=> 1-(5'-Phosphoribosyl)-5-formamido-4-imidazolecarboxamide. IMP + H2O <=> 1-(5'-Phosphoribosyl)-5-formamido-4-imidazolecarboxamide (R01127, EC 3.5.4.10). Catalysed by phosphoribosylaminoimidazolecarboxamide formyltransferase / IMP cyclohydrolase: purH (MOXK23_11510).
* IMP <=> Xanthosine 5'-phosphate. IMP + NAD+ + H2O <=> Xanthosine 5'-phosphate + NADH + H+ (R01130, EC 1.1.1.205). Catalysed by IMP dehydrogenase: guaB (MOXK23_10670).
* Xanthosine 5'-phosphate <=> Xanthosine. Xanthosine 5'-phosphate + H2O <=> Xanthosine + Orthophosphate (R02719, EC 3.1.3.5). Catalysed by 5'-nucleotidase / UDP-sugar diphosphatase: nadN (MOXK23_19370).
* Sulfate <=> Adenylyl sulfate. ATP + Sulfate <=> Diphosphate + Adenylyl sulfate (R00529, EC 2.7.7.4). Catalysed by sulfate adenylyltransferase: sat (MOXK23_08900).
* N-Acetylornithine <=> L-Ornithine. N-Acetylornithine + H2O <=> Acetate + L-Ornithine (R00669, EC 3.5.1.16). Catalysed by acetylornithine deacetylase: argE (MOXK23_15360).
* 5-Phosphoribosylamine <=> 5-Phospho-alpha-D-ribose 1-diphosphate. 5-Phosphoribosylamine + Diphosphate + L-Glutamate <=> L-Glutamine + 5-Phospho-alpha-D-ribose 1-diphosphate + H2O (R01072, EC 2.4.2.14). Catalysed by amidophosphoribosyltransferase: purF (MOXK23_10070).
* (S)-3-Hydroxybutanoyl-CoA <=> Acetoacetyl-CoA. (S)-3-Hydroxybutanoyl-CoA + NAD+ <=> Acetoacetyl-CoA + NADH + H+ (R01975, EC 1.1.1.35). Catalysed by 3-hydroxyacyl-CoA dehydrogenase / enoyl-CoA hydratase / 3-hydroxybutyryl-CoA epimerase: MOXK23_02790; 3-hydroxyacyl-CoA dehydrogenase / enoyl-CoA hydratase / 3-hydroxybutyryl-CoA epimerase / enoyl-CoA isomerase: fadB (MOXK23_03350).
* (S)-3-Hydroxybutanoyl-CoA <=> Crotonoyl-CoA. (S)-3-Hydroxybutanoyl-CoA <=> Crotonoyl-CoA + H2O (R03026, EC 4.2.1.17). Catalysed by 3-hydroxyacyl-CoA dehydrogenase / enoyl-CoA hydratase / 3-hydroxybutyryl-CoA epimerase: MOXK23_02790; 3-hydroxyacyl-CoA dehydrogenase / enoyl-CoA hydratase / 3-hydroxybutyryl-CoA epimerase / enoyl-CoA isomerase: fadB.
* 5-Phosphoribosylamine <=> 5'-Phosphoribosylglycinamide. ATP + 5-Phosphoribosylamine + Glycine <=> ADP + Orthophosphate + 5'-Phosphoribosylglycinamide (R04144, EC 6.3.4.13). Catalysed by phosphoribosylamine---glycine ligase: purD (MOXK23_10520).
* 5'-Phosphoribosylglycinamide <=> 5'-Phosphoribosyl-N-formylglycinamide. 10-Formyltetrahydrofolate + 5'-Phosphoribosylglycinamide <=> Tetrahydrofolate + 5'-Phosphoribosyl-N-formylglycinamide (R04325, EC 2.1.2.2). Catalysed by phosphoribosylglycinamide formyltransferase 1: purN (MOXK23_04110).
* 5'-Phosphoribosyl-N-formylglycinamide <=> 2-(Formamido)-N1-(5'-phosphoribosyl)acetamidine. ATP + 5'-Phosphoribosyl-N-formylglycinamide + L-Glutamine + H2O <=> ADP + Orthophosphate + 2-(Formamido)-N1-(5'-phosphoribosyl)acetamidine + L-Glutamate (R04463, EC 6.3.5.3). Catalysed by phosphoribosylformylglycinamidine synthase: purL (MOXK23_01260).
* 2-(Formamido)-N1-(5'-phosphoribosyl)acetamidine <=> Aminoimidazole ribotide. ATP + 2-(Formamido)-N1-(5'-phosphoribosyl)acetamidine <=> ADP + Orthophosphate + Aminoimidazole ribotide (R04208, EC 6.3.3.1). Catalysed by phosphoribosylformylglycinamidine cyclo-ligase: purM (MOXK23_04120).
* 5-Carboxyamino-1-(5-phospho-D-ribosyl)imidazole <=> 1-(5-Phospho-D-ribosyl)-5-amino-4-imidazolecarboxylate (R07405, EC 5.4.99.18). Catalysed by 5-(carboxyamino)imidazole ribonucleotide mutase: purE (MOXK23_16120).
* 1-(5'-Phosphoribosyl)-5-amino-4-(N-succinocarboxamide)-imidazole <=> 1-(5'-Phosphoribosyl)-5-amino-4-imidazolecarboxamide. 1-(5'-Phosphoribosyl)-5-amino-4-(N-succinocarboxamide)-imidazole <=> Fumarate + 1-(5'-Phosphoribosyl)-5-amino-4-imidazolecarboxamide (R04559, EC 4.3.2.2). Catalysed by adenylosuccinate lyase: purB (MOXK23_07530).
* 1-(5'-Phosphoribosyl)-5-amino-4-imidazolecarboxamide <=> 1-(5'-Phosphoribosyl)-5-formamido-4-imidazolecarboxamide. 10-Formyltetrahydrofolate + 1-(5'-Phosphoribosyl)-5-amino-4-imidazolecarboxamide <=> Tetrahydrofolate + 1-(5'-Phosphoribosyl)-5-formamido-4-imidazolecarboxamide (R04560, EC 2.1.2.3). Catalysed by phosphoribosylaminoimidazolecarboxamide formyltransferase / IMP cyclohydrolase: purH.
* (2S,3S)-3-Hydroxy-2-methylbutanoyl-CoA <=> 2-Methylacetoacetyl-CoA. (2S,3S)-3-Hydroxy-2-methylbutanoyl-CoA + NAD+ <=> 2-Methylacetoacetyl-CoA + NADH + H+ (R04203, EC 1.1.1.35). Catalysed by 3-hydroxyacyl-CoA dehydrogenase / enoyl-CoA hydratase / 3-hydroxybutyryl-CoA epimerase: MOXK23_02790; 3-hydroxyacyl-CoA dehydrogenase / enoyl-CoA hydratase / 3-hydroxybutyryl-CoA epimerase / enoyl-CoA isomerase: fadB.
* (2S,3S)-3-Hydroxy-2-methylbutanoyl-CoA <=> 2-Methylbut-2-enoyl-CoA. (2S,3S)-3-Hydroxy-2-methylbutanoyl-CoA <=> 2-Methylbut-2-enoyl-CoA + H2O (R04204, EC 4.2.1.17). Catalysed by 3-hydroxyacyl-CoA dehydrogenase / enoyl-CoA hydratase / 3-hydroxybutyryl-CoA epimerase: MOXK23_02790; 3-hydroxyacyl-CoA dehydrogenase / enoyl-CoA hydratase / 3-hydroxybutyryl-CoA epimerase / enoyl-CoA isomerase: fadB.
* 2-Octaprenyl-6-methoxy-1,4-benzoquinone <=> 2-Octaprenyl-3-methyl-6-methoxy-1,4-benzoquinone. 2-Octaprenyl-6-methoxy-1,4-benzoquinone + S-Adenosyl-L-methionine <=> 2-Octaprenyl-3-methyl-6-methoxy-1,4-benzoquinone + S-Adenosyl-L-homocysteine (R04990). Catalysed by demethylmenaquinone methyltransferase / 2-methoxy-6-polyprenyl-1,4-benzoquinol methylase: ubiE.
* 2-Octaprenyl-3-methyl-5-hydroxy-6-methoxy-1,4-benzoquinone <=> Ubiquinone-8. 2-Octaprenyl-3-methyl-5-hydroxy-6-methoxy-1,4-benzoquinone + S-Adenosyl-L-methionine <=> Ubiquinone-8 + S-Adenosyl-L-homocysteine (R05614, EC 2.1.1.64). Catalysed by 2-polyprenyl-6-hydroxyphenyl methylase / 3-demethylubiquinone-9 3-methyltransferase: ubiG.
* UDP-glucose <=> D-Glucose 1-phosphate. UTP + D-Glucose 1-phosphate <=> Diphosphate + UDP-glucose (R00289, EC 2.7.7.9). Catalysed by UTP--glucose-1-phosphate uridylyltransferase: galU (MOXK23_18260).
* alpha,alpha'-Trehalose 6-phosphate <=> alpha,alpha-Trehalose. alpha,alpha'-Trehalose 6-phosphate + H2O <=> alpha,alpha-Trehalose + Orthophosphate (R02778, EC 3.1.3.12). Catalysed by trehalose 6-phosphate phosphatase: otsB (MOXK23_12300).
* Enzyme N6-(dihydrolipoyl)lysine + NAD+ <=> Enzyme N6-(lipoyl)lysine + NADH + H+ (R07618, EC 1.8.1.4). Catalysed by dihydrolipoyl dehydrogenase: lpdA.

Modules complete in this genome
* Valine/isoleucine biosynthesis, pyruvate => valine / 2-oxobutanoate => isoleucine (M00019)
* Cysteine biosynthesis, serine => cysteine (M00021)
* Shikimate pathway, phosphoenolpyruvate + erythrose-4P => chorismate (M00022)
* Tryptophan biosynthesis, chorismate => tryptophan (M00023)
* Phenylalanine biosynthesis, chorismate => phenylpyruvate => phenylalanine (M00024)
* Histidine biosynthesis, PRPP => histidine (M00026)
* Glyoxylate cycle (M00012)
* Pantothenate biosynthesis, valine/L-aspartate => pantothenate (M00119)
* Heme biosynthesis, plants and bacteria, glutamate => heme (M00121)
* Leucine biosynthesis, 2-oxoisovalerate => 2-oxoisocaproate (M00432)
* dTDP-L-Rha biosynthesis, Glc-1P => dTDP-L-Rha (M00793)
